Valine, leucine and isoleucine biosynthesis in Paenibacillus senegalensis JC66
Subsystem of 1033743.3 (emmamglass/ProbioticsAndWomensHealth), a genome-scale metabolic model of Paenibacillus senegalensis JC66. It holds 16 reactions and 16 genes.
The model file names no subsystems; reactions are grouped by the subsystem or pathway that their identifiers have in BiGG, VMH, KEGG or MetaCyc, so a group may be only a fragment of its pathway.
Gene identifiers with a prefix, such as pnp:IJ22_37330, appear to be sequence matches in KEGG and can belong to other species.

1. (S)-2-acetolactate pyruvate-lyase (carboxylating) (rxn30334_c), EC 2.2.1.6, 4.1.3.18
   2 Pyruvate + H+ -> CO2 + (2S)-2-hydroxy-2-methyl-3-oxobutanoate  (cytosol)
   Genes: pnp:IJ22_37330 or pchi:PC41400_05850

2. (R)-2,3-Dihydroxy-3-methylbutanoate:NADP+ oxidoreductase (isomerizing) (rxn35351_c), EC 1.1.1.86
   NADPH + H+ + (2S)-2-hydroxy-2-methyl-3-oxobutanoate <-> NADP + (2R)-2,3-dihydroxy-3-methylbutanoate  (cytosol)
   Genes: pow:IJ21_40150

3. (R)-2,3-Dihydroxy-3-methylbutanoate hydro-lyase (rxn35527_c), EC 4.2.1.9
   (2R)-2,3-dihydroxy-3-methylbutanoate -> H2O + 3-Methyl-2-oxobutanoate  (cytosol)
   Genes: cohn:KCTCHS21_43060 or pswu:SY83_22435

4. 2-Isopropylmalate Synthase (rxn30151_c), EC 2.3.3.13, 4.1.3.12
   H2O + Acetyl-CoA + 3-Methyl-2-oxobutanoate -> 2-Isopropylmalate + CoA + H+  (cytosol)
   Genes: cdy:F3K33_10860 or rto:RTO_21930 or tco:Theco_3006 or rho:RHOM_13905 or pbk:Back11_06730 or ppsc:EHS13_26145 or sku:Sulku_2675 or rim:ROI_02210

5. Isopropylmalate Isomerase (rxn27543_c), EC 4.2.1.33
   2-Isopropylmalate <-> H2O + 2-Isopropylmaleate  (cytosol)
   Genes: pmq:PM3016_5388 or pms:KNP414_04016

6. Isopropylmalate Isomerase (rxn33015_c), EC 4.2.1.33
   3-Isopropylmalate <-> 2-Isopropylmaleate + H2O  (cytosol)
   Genes: pmq:PM3016_5388 or pms:KNP414_04016

7. (S)-2-Acetolactate methylmutase (rxn32500_c), EC 1.1.1.86, 5.4.99.3
   (2S)-2-hydroxy-2-methyl-3-oxobutanoate <-> 2-Oxo-3-hydroxyisovalerate  (cytosol)
   Genes: pow:IJ21_40150

8. (R)-2,3-Dihydroxy-3-methylbutanoate:NADP+ oxidoreductase (rxn31783_c), EC 1.1.1.86
   NADP + 2,3-Dihydroxy-isovalerate <-> NADPH + H+ + 2-Oxo-3-hydroxyisovalerate  (cytosol)
   Genes: pow:IJ21_40150

9. Dihydroxy-Acid Dehydratase (rxn27818_c), EC 4.2.1.9
   2,3-Dihydroxy-3-methylvalerate -> H2O + 3MOP  (cytosol)
   Genes: cohn:KCTCHS21_43060 or pswu:SY83_22435

10. (R)-2-Methylmalate Hydro-Lyase (rxn32196_c), EC 4.2.1.35
   D-Citramalate <-> H2O + Citraconate  (cytosol)
   Genes: pmq:PM3016_5388 or pms:KNP414_04016

11. 2-methylmaleate hydratase (rxn33387_c)
   Citraconate + H2O <-> D-erythro-3-Methylmalate  (cytosol)
   Genes: pmq:PM3016_5388 or pms:KNP414_04016

12. (2R,3S)-3-methylmalate:NAD+ oxidoreductase (rxn32091_c), EC 1.1.1.85
   NAD + D-erythro-3-Methylmalate -> NADH + CO2 + 2-Oxobutyrate  (cytosol)
   Genes: pnp:IJ22_37270

13. Acetolactate Synthase (rxn27667_c), EC 2.2.1.6
   Pyruvate + H+ + 2-Oxobutyrate <-> CO2 + 2-Aceto-2-hydroxybutanoate  (cytosol)
   Genes: pnp:IJ22_37330 or pchi:PC41400_05850

14. (S)-2-Aceto-2-hydroxybutanoate:NADP+ oxidoreductase (isomerizing) (rxn32798_c), EC 1.1.1.86, 5.4.99.3
   2-Aceto-2-hydroxybutanoate <-> (R)-3-Hydroxy-3-methyl-2-oxopentanoate  (cytosol)
   Genes: pow:IJ21_40150

15. (R)-2,3-Dihydroxy-3-methylpentanoate:NADP+ oxidoreductase (rxn31982_c), EC 1.1.1.86
   NADP + 2,3-Dihydroxy-3-methylvalerate <-> NADPH + H+ + (R)-3-Hydroxy-3-methyl-2-oxopentanoate  (cytosol)
   Genes: pow:IJ21_40150

16. (2R,3S)-3-isopropylmalate:NAD+ oxidoreductase (rxn37956_c), EC 1.1.1.85
   NAD + 3-Isopropylmalate <-> 2-isopropyl-3-oxosuccinate + NADH + H+  (cytosol)
   Genes: pnp:IJ22_37270